Cardiolipin Biosynthesis CL(14:0/18:0/22:5(4Z,7Z,10Z,13Z,16Z)/16:0) (SMP0200742)

Organism: Homo sapiens
Category: Metabolic

Description
Cardiolipin (CL) is an important component of the inner mitochondrial membrane where it constitutes about 20% of the total lipid composition. It is essential for the optimal function of numerous enzymes that are involved in mitochondrial energy metabolism (Wikipedia). Cardiolipin biosynthesis occurs mainly in the mitochondria, but there also exists an alternative synthesis route for CDP-diacylglycerol that takes place in the endoplasmic reticulum. This second route may supplement this pathway. All membrane-localized enzymes are coloured dark green in the image. First, dihydroxyacetone phosphate (or glycerone phosphate) from glycolysis is used by the cytosolic enzyme glycerol-3-phosphate dehydrogenase [NAD(+)] to synthesize sn-glycerol 3-phosphate. Second, the mitochondrial outer membrane enzyme glycerol-3-phosphate acyltransferase esterifies an acyl-group to the sn-1 position of sn-glycerol 3-phosphate to form 1-acyl-sn-glycerol 3-phosphate (lysophosphatidic acid or LPA). Third, the enzyme 1-acyl-sn-glycerol-3-phosphate acyltransferase converts LPA into phosphatidic acid (PA or 1,2-diacyl-sn-glycerol 3-phosphate) by esterifying an acyl-group to the sn-2 position of the glycerol backbone. PA is then transferred to the inner mitochondrial membrane to continue cardiolipin synthesis. Fourth, magnesium-dependent phosphatidate cytidylyltransferase catalyzes the conversion of PA into CDP-diacylglycerol. Fifth, CDP-diacylglycerol--glycerol-3-phosphate 3-phosphatidyltransferase synthesizes phosphatidylglycerophosphate (PGP). Sixth, phosphatidylglycerophosphatase and protein-tyrosine phosphatase dephosphorylates PGP to form phosphatidylglycerol (PG). Last, cardiolipin synthase catalyzes the synthesis of cardiolipin by transferring a phosphatidyl group from a second CDP-diacylglycerol to PG. It requires a divalent metal cation cofactor.

Reactions among these elements
1. Dihydroxyacetone phosphate + NADH => Glycerol 3-phosphate + NAD; catalysed by Glycerol-3-phosphate dehydrogenase [NAD(+)], cytoplasmic (GPD1)
2. CDP-DG(14:0/18:0) + Glycerol 3-phosphate => PGP(14:0/18:0) + Cytidine monophosphate; catalysed by CDP-diacylglycerol--glycerol-3-phosphate 3-phosphatidyltransferase, mitochondrial
3. Tetradecanoyl-CoA  + Glycerol 3-phosphate => Coenzyme A + LysoPA(14:0/0:0); catalysed by Glycerol-3-phosphate acyltransferase (GPAM), glycerol-3-phosphate acyltransferase
4. LysoPA(14:0/0:0) + Stearoyl-CoA => Coenzyme A + PA(14:0/18:0); catalysed by 1-Acyl-sn-glycerol-3-phosphate acyltransferase epsilon

Proteins
Glycerol-3-phosphate dehydrogenase [NAD(+)], cytoplasmic (GPD1, P21695); 1-Acyl-sn-glycerol-3-phosphate acyltransferase epsilon (AGPAT5, Q9NUQ2); Phosphatidate cytidylyltransferase 2 (CDS2, O95674); CDP-diacylglycerol--glycerol-3-phosphate 3-phosphatidyltransferase, mitochondrial (PGS1, Q32NB8); Phosphatidylglycerophosphatase and protein-tyrosine phosphatase 1 (PTPMT1, Q8WUK0); Cardiolipin synthase (CRLS1, Q9UJA2); Glycerol-3-phosphate acyltransferase

Genes in the diagram
GPAM

Metabolites
CDP-DG(14:0/18:0); CDP-DG(22:5(4Z,7Z,10Z,13Z,16Z)/16:0); Coenzyme A; Cytidine monophosphate; Cytidine triphosphate; Dihydroxyacetone phosphate; Glycerol 3-phosphate; Hydrogen Ion; LysoPA(14:0/0:0); NAD; NADH; PA(14:0/18:0); PG(16:0/16:0); PGP(14:0/18:0); Phosphate; Pyrophosphate; Stearoyl-CoA; Tetradecanoyl-CoA ; Water

References
PMID 16678169, PMID 21173190, PMID 22409430, PMID 16460752, PMID 24549054, PMID 7772607, PMID 14702039, PMID 17974005